PWY2 in an organism or community that the file does not name
Subsystem of filtered-Reactions.tbl (DriesClose/Validation-PaRMMoSaHN), a genome-scale metabolic model of an organism or community that the file does not name. It holds 3 reactions and 1 gene.

- 2 H2O2 → 2 H2O + O2 in the cytosol. hydrogen-peroxide:hydrogen-peroxide oxidoreductase (EC 1.11.1.6, 1.11.1.21), encoded by BCPNCO_04695.
- H2O2 + Methanol → 2 H2O + Formaldehyde in the cytosol. methanol:hydrogen-peroxide oxidoreductase (EC 1.11.1.6, 1.11.1.21), encoded by BCPNCO_04695.
- 4 O2 + 2 3-Hydroxyanthranilate → 2 H+ + 2 H2O2 + 2 O2- + Cinnavalininate in the cytosol. Hydorogen-peroxide:hydrogen-peroxide oxidoreductase (EC 1.11.1.6, 1.11.1.21), encoded by BCPNCO_04695.